One subsystem of AGORA2 Escherichia coli KTE181, a genome-scale metabolic model of Escherichia coli KTE181, version 2.01: 31 reactions and 51 genes.

- 2-Dehydro-3-deoxy-L-pentonate <=> glycolaldehyde + Pyruvate in the cytosol. 2-dehydro-3-deoxy-D-pentonate aldolase, encoded by WP_001198726.1.
- 2-Dehydro-3-deoxy-D-fuconate <=> (R)-lactaldehyde + Pyruvate in the cytosol. 2-Dehydro-3-deoxy-D-fuconate glycolaldehyde, encoded by WP_001198726.1.
- H+ + (R)-lactaldehyde + NADH <=> (R)-propane-1,2-diol + NAD+ in the cytosol. lacaldehyde reductase (R-propane-1,2-diol forming) (EC 1.1.1.77), encoded by WP_000013588.1 or A139_RS11750. MetaNetX MNXR30684.
- H+ + (R)-lactaldehyde + NADPH <=> (R)-propane-1,2-diol + NADP+ in the cytosol. Lacaldehyde reductase (R-propane-1,2-diol forming), NADPH (EC 1.1.1.21), encoded by A139_RS15705. MetaNetX MNXR15079.
- D-ribulose 5-phosphate(2-) <=> D-Arabinose 5-phosphate in the cytosol. arabinose-5-phosphate isomerase (EC 5.3.1.13), encoded by (A139_RS09315 or A139_RS10395) or A139_RS11540. MetaNetX MNXR300.
- D-Arabinose + ATP <=> ADP + D-Arabinose 5-phosphate + H+ in the cytosol. ATP:D-arabinose 5-phosphotransferase, encoded by A139_RS06680. MetaNetX MNXR8073.
- D-Altronate => 2-Dehydro-3-deoxy-D-gluconate + H2O in the cytosol. altronate hydrolase (EC 4.2.1.7), encoded by A139_RS09825 or WP_001199383.1. MetaNetX MNXR686.
- 2-Dehydro-3-deoxy-D-gluconate + ATP => 2-Dehydro-3-deoxy-D-gluconate 6-phosphate + ADP + H+ in the cytosol. 2-dehydro-3-deoxygluconokinase (EC 2.7.1.178, 2.7.1.45), encoded by A139_RS07625.
- 2-Dehydro-3-deoxy-D-gluconate + NAD+ <=> 2,5-Diketo-3-deoxy-D-gluconate + H+ + NADH in the cytosol. 2-deoxy-D-gluconate 3-dehydrogenase, encoded by WP_000603526.1 or A139_RS11545.
- L-arabinose <=> L-Ribulose in the cytosol. L-arabinose isomerase (EC 5.3.1.4), encoded by (WP_000151722.1 or A139_RS02725) or (WP_001170697.1 or A139_RS15520 or A139_RS15570 or A139_RS18100). MetaNetX MNXR5440.
- 2-Deoxy-D-gluconate + NAD+ <=> 3-Dehydro-2-deoxy-D-gluconate + H+ + NADH in the cytosol. 2-deoxy-D-gluconate 3-dehydrogenase, encoded by A139_RS11545 or WP_000603526.1.
- D-ribose <=> D-ribulose in the cytosol. D ribose aldose ketose isomerase, encoded by A139_RS20115. MetaNetX MNXR71594.
- L-Galactono-1,4-lactone + O2 <=> L-ascorbate + Hydrogen peroxide + H+ in the cytosol. L-Galactono-1,4-lactone:oxygen 3-oxidoreductase, encoded by WP_000853963.1.
- D-gluconate + NAD+ <=> 5-Dehydro-D-gluconate + H+ + NADH in the cytosol. D-Gluconate:NAD+ 5-oxidoreductase, encoded by WP_000998695.1.
- gamma-D-Galactonolactone + H2O <=> D-Galactonate + H+ in the cytosol. D-Galactono-1,4-lactone hydroxyacylhydrolase, encoded by WP_000635534.1.
- ATP + D-Galacturonate <=> ADP + D-Galacturonate 1-phosphate in the cytosol. ATP:D-galacturonate 1-phosphotransferase, encoded by WP_001295424.1.
- D-glucuronate <=> D-Fructuronate in the cytosol. glucuronate isomerase (D-glucuronate) (EC 5.3.1.12), encoded by WP_000187438.1 or A139_RS09820. MetaNetX MNXR2849.
- D-Mannonate + NAD+ <=> D-Fructuronate + H+ + NADH in the cytosol. Mannonate oxidoreductase (EC 1.1.1.57), encoded by WP_001091919.1 or A139_RS03490 or A139_RS10210 or A139_RS18520 or WP_000208205.1. MetaNetX MNXR3421.
- D-Galacturonate <=> D-Tagaturonate in the cytosol. glucuronate isomerase (D-galacturonate) (EC 5.3.1.12), encoded by A139_RS09820 or WP_000187438.1. MetaNetX MNXR84894.
- D-Altronate + NAD+ <=> H+ + NADH + D-Tagaturonate in the cytosol. tagaturonate reductase (EC 1.1.1.58), encoded by A139_RS18635 or WP_000854634.1. MetaNetX MNXR4977.
- 3-keto-L-gulonate-6-phosphate + H+ => CO2 + L-Xylulose 5-phosphate in the cytosol. 3-keto-L-gulonate 6-phosphate decarboxylase (EC 4.1.1.85), encoded by A139_RS04220. MetaNetX MNXR3177.
- L-Ribulose 5-phosphate <=> L-Xylulose 5-phosphate in the cytosol. L-ribulose-5-phosphate 3-epimerase (EC 5.1.3.22, 5.-.-.-), encoded by 1181727.3.3473_38.peg. MetaNetX MNXR5347.
- D-Mannonate => 2-Dehydro-3-deoxy-D-gluconate + H2O in the cytosol. D-mannonate hydrolyase (EC 4.2.1.8), encoded by A139_RS03495 or WP_000438562.1. MetaNetX MNXR3617.
- ATP + D-ribulose 5-phosphate(2-) <=> ADP + H+ + D-Ribulose 1,5-bisphosphate in the cytosol. ATP:D-ribulose-5-phosphate 1-phosphotransferase (EC 2.7.1.19), encoded by WP_001274680.1 or A139_RS03100. MetaNetX MNXR8268.
- L-Ribulose 5-phosphate <=> D-xylulose 5-phosphate(2-) in the cytosol. L-ribulose-phosphate 4-epimerase (EC 5.1.3.4), encoded by WP_000888652.1 or WP_000893130.1 or A139_RS02730. MetaNetX MNXR4588.
- ATP + L-xylulose <=> ADP + H+ + L-Xylulose 1-phosphate in the cytosol. Rhamnulokinase (EC 2.7.1.5), encoded by A139_RS05685 or WP_000144068.1. MetaNetX MNXR73818.
- UDPglucose <=> H2O + UDP-4-dehydro-6-deoxy-D-glucose in the cytosol. UDP-glucose 4,6-hydro-lyase (UDP-4-dehydro-6-deoxy-D-glucose-forming), encoded by WP_000438562.1 or A139_RS03495.
- H2O + 2 NAD+ + UDPglucose <=> 3 H+ + 2 NADH + UDP-D-glucuronate in the cytosol. UDPglucoseNAD+ oxidoreductase (EC 1.1.1.22), encoded by WP_000704865.1 or A139_RS15595. MetaNetX MNXR70030.
- aldehydo-D-xylose <=> D-xylulose in the cytosol. xylose isomerase (EC 5.3.1.5), encoded by (A139_RS07400 or WP_001149573.1) or (A139_RS05040 or WP_000789993.1). MetaNetX MNXR93714.
- 3-dehydro-L-gulonate + NADP+ <=> (4R,5S)-4,5,6-trihydroxy-2,3-dioxohexanoate + H+ + NADPH in the cytosol. 3-Dehydro-L-gulonate:NAD+ 2-oxidoreductase (EC 1.1.1.130), encoded by A139_RS07340 or A139_RS07340. MetaNetX MNXR5409.
- (4R,5S)-4,5,6-trihydroxy-2,3-dioxohexanoate + H+ + NADH => 3-dehydro-L-gulonate + NAD+ in the cytosol. 2,3 dioxo-L-gulonate reductase (EC 1.1.1.-), encoded by A139_RS07340 or A139_RS07340. MetaNetX MNXR1722.

Genes: WP_001198726.1, A139_RS07340, A139_RS09315, A139_RS10395, A139_RS11540, A139_RS09825, WP_001199383.1, A139_RS06680, WP_000151722.1, A139_RS02725, WP_001170697.1, A139_RS15520, A139_RS15570, A139_RS18100, A139_RS07625, WP_000603526.1, A139_RS11545, A139_RS20115, WP_000853963.1, WP_000998695.1, WP_000635534.1, WP_001295424.1, WP_000187438.1, A139_RS09820, A139_RS04220, WP_000013588.1, A139_RS11750, A139_RS15705, WP_001091919.1, A139_RS03490, A139_RS10210, A139_RS18520, WP_000208205.1, A139_RS03495, WP_000438562.1, WP_001274680.1, A139_RS03100, 1181727.3.3473_38.peg, WP_000888652.1, WP_000893130.1, A139_RS02730, A139_RS05685, WP_000144068.1, A139_RS18635, WP_000854634.1, WP_000704865.1, A139_RS15595, A139_RS07400, WP_001149573.1, A139_RS05040, WP_000789993.1

Subsystem: Pentose and glucuronate interconversions